EMBL GEMs Peptoniphilus coxii DNF00729: Valine, leucine and isoleucine degradation
Organism: Peptoniphilus coxii DNF00729
3 reactions and 1 gene.
The model file names no subsystems; reactions are grouped by the subsystem or pathway that their identifiers have in BiGG, VMH, KEGG or MetaCyc, so a group may be only a fragment of its pathway.

- H2O + Trans-2-Methylbut-2-enoyl-CoA <=> (S)-3-Hydroxy-2-methylbutyryl-CoA in the cytosol. 2 Methylprop 2 enoyl CoA  2 Methylbut 2 enoyl CoA (EC 4.2.1.17), no gene assigned.
- NAD+ + (S)-3-Hydroxy-2-methylbutyryl-CoA <=> H+ + NADH + 2-Methyl-3-acetoacetyl-CoA in the cytosol. 3 hydroxyacyl CoA dehydrogenase  2 Methylacetoacetyl CoA (EC 1.1.1.35), no gene assigned.
- CoA + 2-Methyl-3-acetoacetyl-CoA => Acetyl-CoA + Propanoyl-CoA in the cytosol. 2-Methylacetyl-CoA thiolase (EC 2.3.1.9), encoded by WP_068366793.1.